1287066.3 (emmamglass/PATHGENN): genome-scale metabolic model of Enterococcus faecalis DENG1
File 1287066.3.sbml in the GitHub repository emmamglass/PATHGENN.

The model has 1104 reactions, 1170 metabolites and 961 genes. Metabolites by compartment: cytosol 1121, extracellular 49.
The model file names no subsystems; reactions are grouped by the subsystem or pathway that their identifiers have in BiGG, VMH, KEGG or MetaCyc, so a group may be only a fragment of its pathway.

Subsystems (reactions, genes):
- Reactions with no subsystem: 110, 127
- Purine metabolism: 92, 106
- Pyrimidine metabolism: 72, 63
- Exchange and demand reactions: 50, 0
- Fatty acid biosynthesis: 43, 17
- Transport: 43, 0
- Glycolysis / Gluconeogenesis: 32, 60
- Arginine and proline metabolism: 24, 37
- Cysteine and methionine metabolism: 22, 29
- Ubiquinone and other terpenoid-quinone biosynthesis: 21, 18
- Metabolism of xenobiotics by cytochrome P450: 21, 6
- Glycine, serine and threonine metabolism: 20, 25
- Galactose metabolism: 19, 45
- Pentose phosphate pathway: 19, 33
- Fructose and mannose metabolism: 18, 62
- Nicotinate and nicotinamide metabolism: 16, 21
- Alanine, aspartate and glutamate metabolism: 15, 22
- Starch and sucrose metabolism: 15, 26
- Terpenoid backbone biosynthesis: 15, 14
- Amino sugar and nucleotide sugar metabolism: 14, 22
- Valine, leucine and isoleucine degradation: 14, 10
- Porphyrin and chlorophyll metabolism: 14, 15
- Phenylalanine, tyrosine and tryptophan biosynthesis: 14, 20
- Pentose and glucuronate interconversions: 13, 15
- Phenylalanine metabolism: 13, 20
- Chlorocyclohexane and chlorobenzene degradation: 13, 8
- Pyruvate metabolism: 12, 23
- Pantothenate and CoA biosynthesis: 12, 11
- One carbon pool by folate: 12, 13
- Folate biosynthesis: 11, 10
- Lysine biosynthesis: 11, 20
- Glycerophospholipid metabolism: 11, 17
- Glyoxylate and dicarboxylate metabolism: 9, 18
- Drug metabolism - other enzymes: 9, 13
- Propanoate metabolism: 8, 12
- Selenocompound metabolism: 8, 26
- Benzoate degradation: 8, 7
- Fatty acid elongation: 8, 2
- Glycerolipid metabolism: 8, 22
- Inositol phosphate metabolism: 8, 10
- Thiamine metabolism: 8, 8
- beta-Alanine metabolism: 7, 7
- Methane metabolism: 7, 8
- Glutathione metabolism: 7, 5
- Peptidoglycan biosynthesis: 7, 10
- Streptomycin biosynthesis: 7, 20
- Limonene and pinene degradation: 7, 7
- Chloroalkane and chloroalkene degradation: 7, 6
- Vitamin B6 metabolism: 7, 5
- Butanoate metabolism: 6, 7
- Taurine and hypotaurine metabolism: 5, 7
- Tryptophan metabolism: 5, 10
- Aminobenzoate degradation: 5, 9
- Nitrogen metabolism: 4, 17
- Ascorbate and aldarate metabolism: 4, 16
- Riboflavin metabolism: 4, 11
- Primary bile acid biosynthesis: 4, 2
- Drug metabolism - cytochrome P450: 4, 4
- Monoterpenoid biosynthesis: 4, 1
- Sulfur metabolism: 4, 5
- Valine, leucine and isoleucine biosynthesis: 4, 4
- Toluene degradation: 4, 2
- D-Alanine metabolism: 3, 6
- Sphingolipid metabolism: 3, 4
- Xylene degradation: 3, 3
- D-Glutamine and D-glutamate metabolism: 3, 4
- Citrate cycle (TCA cycle): 3, 5
- Fatty Acid Degradation: 3, 5
- Cyanoamino acid metabolism: 3, 3
- Nitrotoluene degradation: 3, 2
- Tyrosine metabolism: 3, 4
- Biotin metabolism: 3, 3
- Fluorobenzoate degradation: 3, 2
- Lipoic acid metabolism: 2, 3
- molybdenum cofactor biosynthesis: 2, 6
- Styrene degradation: 2, 7
- Aminoacyl-tRNA biosynthesis: 2, 4
- Phenylpropanoid biosynthesis: 2, 3
- Carbon fixation in photosynthetic organisms: 2, 3
- Butirosin and neomycin biosynthesis: 2, 3
- Naphthalene degradation: 2, 3
- N-Glycan biosynthesis: 1, 2
- ribose phosphorylation: 1, 1
- lactose degradation II: 1, 2
- Caprolactam degradation: 1, 5
- citrate lyase activation: 1, 3
- pyruvate fermentation to acetate and lactate I: 1, 5
- Clavulanic acid biosynthesis: 1, 1
- Synthesis and degradation of ketone bodies: 1, 1
- cyanate degradation: 1, 4
- C5-Branched dibasic acid metabolism: 1, 1
- glycerol degradation V: 1, 5
- Histidine metabolism: 1, 1
- unsaturated, even numbered fatty acid beta-oxidation: 1, 1
- Biosynthesis of ansamycins: 1, 2
- Glycosphingolipid biosynthesis - ganglio series: 1, 2
- base-degraded thiamine salvage: 1, 1
- S-methyl-5'-thioadenosine degradation III: 1, 2
- sulfide oxidation III (persulfide dioxygenase): 1, 1
- superpathway of cytosolic glycolysis (plants), pyruvate dehydrogenase and TCA cycle: 1, 2
- enterobacterial common antigen biosynthesis: 1, 1
- Retinol metabolism: 1, 3
- Biosynthesis of unsaturated fatty acids: 1, 4
- Penicillin and cephalosporin biosynthesis: 1, 1
- beta-alanine biosynthesis II: 1, 2
- Steroid hormone biosynthesis: 1, 1
- superpathway of seleno-compound metabolism: 1, 2
- Lipopolysaccharide biosynthesis: 1, 1
- Carbon fixation pathways in prokaryotes: 1, 1
- superpathway of (Kdo)2-lipid A biosynthesis: 1, 1
- L-lysine biosynthesis I: 1, 0
- nitrogen fixation II (flavodoxin): 1, 0
- rubber biosynthesis: 1, 0
- L-methionine biosynthesis IV (archaea): 1, 0
- iron reduction and absorption: 1, 0
- poly(ribitol phosphate) wall teichoic acid biosynthesis I (B. subtilis): 1, 0
- nitrite-dependent anaerobic methane oxidation: 1, 0
- hydrogen production I: 1, 0

Biomass reaction Biomass Reaction: 0.4 Protein biosynthesis + 0.15 RNA transcription + 0.05 DNA replication + 0.05 Lipid + 0.2 Cell Wall polymer + 0.2 Cofactor Pool + 20 H2O + 20 ATP => Biomass + 20 ADP + 20 Phosphate